One subsystem of iJN1463_irrev (pnnl/ChatGEM), a genome-scale metabolic model of Pseudomonas putida KT2440: 103 reactions and 46 genes.
The model file names no subsystems; reactions are grouped by the subsystem or pathway that their identifiers have in BiGG, VMH, KEGG or MetaCyc, so a group may be only a fragment of its pathway.

- R-3-hydroxypalmitoyl-[acyl-carrier protein] => H2O + Trans-Hexadec-2-enoyl-[acyl-carrier protein] in the cytosol. 3-hydroxyacyl-[acyl-carrier-protein] dehydratase (n-C16:0) (EC 2.3.1.85, 2.3.1.86, 4.2.1.61, 4.2.1.59, 2.3.1.-), encoded by fabZ or fabA.
- H+ + NADPH + Trans-Hexadec-2-enoyl-[acyl-carrier protein] => NADP+ + Palmitoyl-ACP (n-C16:0ACP) in the cytosol. Enoyl-[acyl-carrier-protein] reductase (NADPH) (n-C16:0) (EC 1.3.1.10), no gene assigned.
- H2O + Palmitoyl-ACP (n-C16:0ACP) => Acyl carrier protein + H+ + Hexadecanoate (n-C16:0) in the cytosol. Fatty-acyl-ACP hydrolase (EC 3.1.2.14), encoded by PP_0922.
- H+ + Malonyl-[acyl-carrier protein] + Palmitoyl-ACP (n-C16:0ACP) => 3-Oxooctadecanoyl-[acyl-carrier protein] + Acyl carrier protein + CO2 in the cytosol. 3-oxoacyl-[acyl-carrier-protein] synthase (n-C18:0) (EC 2.3.1.41), encoded by fabB.
- (R)-3-Hydroxydecanoyl-[acyl-carrier protein] => H2O + Trans-Dec-2-enoyl-[acyl-carrier protein] in the cytosol. 3-hydroxyacyl-[acyl-carrier-protein] dehydratase (n-C10:0) (EC 2.3.1.85, 4.2.1.58, 4.2.1.60, 2.3.1.86, 4.2.1.61, 4.2.1.59, 2.3.1.-), encoded by fabZ or fabA.
- H+ + NADPH + Trans-Dec-2-enoyl-[acyl-carrier protein] => Decanoyl-ACP (n-C10:0ACP) + NADP+ in the cytosol. Enoyl-[acyl-carrier-protein] reductase (NADPH) (n-C10:0) (EC 2.3.1.86), no gene assigned.
- Decanoyl-ACP (n-C10:0ACP) + H2O => Acyl carrier protein + Decanoate (n-C10:0) + H+ in the cytosol. Fatty-acyl-ACP hydrolase (EC 3.1.2.21), encoded by PP_0922.
- Decanoyl-ACP (n-C10:0ACP) + H+ + Malonyl-[acyl-carrier protein] => 3-Oxododecanoyl-[acyl-carrier protein] + Acyl carrier protein + CO2 in the cytosol. 3-oxoacyl-[acyl-carrier-protein] synthase (n-C12:0) (EC 2.3.1.86), encoded by fabF or fabB or PP_3303.
- (R)-3-Hydroxydodecanoyl-[acyl-carrier protein] => H2O + Trans-Dodec-2-enoyl-[acyl-carrier protein] in the cytosol. 3-hydroxyacyl-[acyl-carrier-protein] dehydratase (n-C12:0) (EC 2.3.1.85, 4.2.1.58, 4.2.1.60, 2.3.1.86, 4.2.1.61, 4.2.1.59, 2.3.1.-), encoded by fabA or fabZ.
- H+ + NADPH + Trans-Dodec-2-enoyl-[acyl-carrier protein] => Dodecanoyl-ACP (n-C12:0ACP) + NADP+ in the cytosol. Enoyl-[acyl-carrier-protein] reductase (NADPH) (n-C12:0) (EC 2.3.1.86), no gene assigned.
- Dodecanoyl-ACP (n-C12:0ACP) + H2O => Acyl carrier protein + Dodecanoate (n-C12:0) + H+ in the cytosol. Fatty-acyl-ACP hydrolase (EC 3.1.2.21), encoded by PP_0922.
- Dodecanoyl-ACP (n-C12:0ACP) + H+ + Malonyl-[acyl-carrier protein] => 3-Oxotetradecanoyl-[acyl-carrier protein] + Acyl carrier protein + CO2 in the cytosol. 3-oxoacyl-[acyl-carrier-protein] synthase (n-C14:0) (EC 2.3.1.86), encoded by fabF or fabB or PP_3303.
- (R)-3-Hydroxytetradecanoyl-[acyl-carrier protein] => H2O + Trans-Tetradec-2-enoyl-[acyl-carrier protein] in the cytosol. 3-hydroxyacyl-[acyl-carrier-protein] dehydratase (n-C14:0) (EC 2.3.1.85, 2.3.1.86, 4.2.1.61, 4.2.1.59, 2.3.1.-), encoded by fabZ or fabA.
- H+ + NADPH + Trans-Tetradec-2-enoyl-[acyl-carrier protein] => Myristoyl-ACP (n-C14:0ACP) + NADP+ in the cytosol. Enoyl-[acyl-carrier-protein] reductase (NADPH) (n-C14:0) (EC 2.3.1.86), no gene assigned.
- H2O + Myristoyl-ACP (n-C14:0ACP) => Acyl carrier protein + H+ + Tetradecanoate (n-C14:0) in the cytosol. Fatty-acyl-ACP hydrolase (EC 3.1.2.14), encoded by PP_0922.
- H+ + Malonyl-[acyl-carrier protein] + Myristoyl-ACP (n-C14:0ACP) => 3-Oxohexadecanoyl-[acyl-carrier protein] + Acyl carrier protein + CO2 in the cytosol. 3-oxoacyl-[acyl-carrier-protein] synthase (n-C16:0) (EC 2.3.1.86), encoded by fabF or fabB or PP_3303.
- Ethanolamine => Acetaldehyde + Ammonium in the cytosol. Ethanolamine ammonia-lyase (EC 4.3.1.7), encoded by eutB and eutC.
- ATP [cytosol] + CoA [cytosol] + Decanoate (n-C10:0) [periplasm] + H+ [periplasm] => AMP [cytosol] + Decanoyl-CoA (n-C10:0CoA) [cytosol] + H+ [cytosol] + Diphosphate [cytosol]. Fatty-acid-CoA ligase (decanoate transport via vectoral Co-A coupling), encoded by fadD-I or fadD-II or PP_2213.
- Decanoyl-CoA (n-C10:0CoA) + H2O => CoA + Decanoate (n-C10:0) + H+ in the cytosol. Fatty-acid-CoA thioesterase (decanoate) (EC 3.1.2.2), encoded by tesB.
- ATP [cytosol] + CoA [cytosol] + Dodecanoate (n-C12:0) [periplasm] + H+ [periplasm] => AMP [cytosol] + Dodecanoyl-CoA (n-C12:0CoA) [cytosol] + H+ [cytosol] + Diphosphate [cytosol]. Fatty-acid-CoA ligase (dodecanoate transport via vectoral Co-A coupling), encoded by fadD-I or fadD-II or PP_2213.
- Dodecanoyl-CoA (n-C12:0CoA) + H2O => CoA + Dodecanoate (n-C12:0) + H+ in the cytosol. Fatty-acid-CoA thioesterase (dodecanoate) (EC 3.1.2.2), encoded by tesB.
- ATP [cytosol] + CoA [cytosol] + H+ [periplasm] + Tetradecanoate (n-C14:0) [periplasm] => AMP [cytosol] + H+ [cytosol] + Diphosphate [cytosol] + Tetradecanoyl-CoA (n-C14:0CoA) [cytosol]. Fatty-acid-CoA ligase (tetradecanoate transport via vectoral Co-A coupling), encoded by fadD-I or fadD-II or PP_2213.
- H2O + Tetradecanoyl-CoA (n-C14:0CoA) => CoA + H+ + Tetradecanoate (n-C14:0) in the cytosol. Fatty-acid-CoA thioesterase (tetradecanoate) (EC 3.1.2.2), encoded by tesB.
- ATP [cytosol] + CoA [cytosol] + H+ [periplasm] + Tetradecenoate (n-C14:1) [periplasm] => AMP [cytosol] + H+ [cytosol] + Diphosphate [cytosol] + Tetradecenoyl-CoA (n-C14:1CoA) [cytosol]. Fatty-acid-CoA ligase (tetradecenoate transport via vectoral Co-A coupling), encoded by fadD-I or fadD-II or PP_2213.
- H2O + Tetradecenoyl-CoA (n-C14:1CoA) => CoA + H+ + Tetradecenoate (n-C14:1) in the cytosol. Fatty-acid-CoA thioesterase (tetradecenoate), encoded by tesB.
- ATP [cytosol] + CoA [cytosol] + H+ [periplasm] + Hexadecanoate (n-C16:0) [periplasm] => AMP [cytosol] + H+ [cytosol] + Palmitoyl-CoA (n-C16:0CoA) [cytosol] + Diphosphate [cytosol]. Fatty-acid-CoA ligase (hexadecanoate transport via vectoral Co-A coupling), encoded by fadD-I or fadD-II or PP_2213.
- H2O + Palmitoyl-CoA (n-C16:0CoA) => CoA + H+ + Hexadecanoate (n-C16:0) in the cytosol. Fatty-acid-CoA thioesterase (hexadecanoate) (EC 3.1.2.22, 3.1.2.2), encoded by estP or tesB.
- ATP [cytosol] + CoA [cytosol] + H+ [periplasm] + Hexadecenoate (n-C16:1) [periplasm] => AMP [cytosol] + H+ [cytosol] + Hexadecenoyl-CoA (n-C16:1CoA) [cytosol] + Diphosphate [cytosol]. Fatty-acid-CoA ligase (hexadecenoate transport via vectoral Co-A coupling), encoded by fadD-I or fadD-II or PP_2213.
- H2O + Hexadecenoyl-CoA (n-C16:1CoA) => CoA + H+ + Hexadecenoate (n-C16:1) in the cytosol. Fatty-acid-CoA thioesterase (hexadecenoate), encoded by tesB.
- ATP [cytosol] + CoA [cytosol] + H+ [periplasm] + Octadecanoate (n-C18:0) [periplasm] => AMP [cytosol] + H+ [cytosol] + Diphosphate [cytosol] + Stearoyl-CoA (n-C18:0CoA) [cytosol]. Fatty-acid-CoA ligase (octadecanoate transport via vectoral Co-A coupling), encoded by fadD-I or fadD-II or PP_2213.
- H2O + Stearoyl-CoA (n-C18:0CoA) => CoA + H+ + Octadecanoate (n-C18:0) in the cytosol. Fatty-acid-CoA thioesterase (octadecanoate) (EC 3.1.2.2), encoded by tesB.
- ATP [cytosol] + CoA [cytosol] + H+ [periplasm] + Octadecenoate (n-C18:1) [periplasm] => AMP [cytosol] + H+ [cytosol] + Octadecenoyl-CoA (n-C18:1CoA) [cytosol] + Diphosphate [cytosol]. Fatty-acid-CoA ligase (octadecenoate transport via vectoral Co-A coupling), encoded by fadD-I or fadD-II or PP_2213.
- H2O + Octadecenoyl-CoA (n-C18:1CoA) => CoA + H+ + Octadecenoate (n-C18:1) in the cytosol. Fatty-acid-CoA thioesterase (octadecenoate), encoded by tesB.
- ATP [cytosol] + CoA [cytosol] + H+ [periplasm] + Hexanoate (n-C6:0) [periplasm] => AMP [cytosol] + H+ [cytosol] + Hexanoyl-CoA (n-C6:0CoA) [cytosol] + Diphosphate [cytosol]. Fatty-acid-CoA ligase (hexanoate transport via vectoral Co-A coupling), encoded by fadD-I or fadD-II or PP_2213.
- H2O + Hexanoyl-CoA (n-C6:0CoA) => CoA + H+ + Hexanoate (n-C6:0) in the cytosol. Fatty-acid-CoA thioesterase (hexanoate), encoded by tesB.
- ATP [cytosol] + CoA [cytosol] + H+ [periplasm] + Octanoate (n-C8:0) [periplasm] => AMP [cytosol] + H+ [cytosol] + Octanoyl-CoA (n-C8:0CoA) [cytosol] + Diphosphate [cytosol]. Fatty-acid-CoA ligase (octanoate transport via vectoral Co-A coupling), encoded by fadD-I or fadD-II or PP_2213.
- H2O + Octanoyl-CoA (n-C8:0CoA) => CoA + H+ + Octanoate (n-C8:0) in the cytosol. Fatty-acid-CoA thioesterase (octanoate), encoded by tesB.
- DTTP + D-Glucose 1-phosphate + H+ => DTDPglucose + Diphosphate in the cytosol. Glucose-1-phosphate thymidylyltransferase (EC 2.7.7.24), encoded by rfbA.
- DTDPglucose => DTDP-4-dehydro-6-deoxy-D-glucose + H2O in the cytosol. DTDPglucose 4,6-dehydratase (EC 4.2.1.46), encoded by rffG.
- DTDP-4-dehydro-6-deoxy-D-glucose => DTDP-4-dehydro-6-deoxy-L-mannose in the cytosol. DTDP-4-dehydrorhamnose 3,5-epimerase (EC 5.1.3.13), encoded by rmlC or rfbC.
- DTDP-4-dehydro-6-deoxy-L-mannose + H+ + NADPH => DTDP-L-rhamnose + NADP+ in the cytosol. DTDP-4-dehydrorhamnose reductase (EC 1.1.1.133), encoded by rfbD or PP_0500.
- D-Glucose 1-phosphate + H+ + UTP => Diphosphate + UDPglucose in the cytosol. UTP-glucose-1-phosphate uridylyltransferase (irreversible) (EC 2.7.7.9, 2.7.7.64), encoded by galU.
- D-Fructose 6-phosphate + L-Glutamine => D-Glucosamine 6-phosphate + L-Glutamate in the cytosol. Glutamine-fructose-6-phosphate transaminase (EC 2.6.1.16), encoded by glmS.
- D-Glucosamine 6-phosphate => D-Glucosamine 1-phosphate in the cytosol. Phosphoglucosamine mutase (rev) (EC 5.4.2.10), encoded by glmM or algC.
- Acetyl-CoA + D-Glucosamine 1-phosphate => N-Acetyl-D-glucosamine 1-phosphate + CoA + H+ in the cytosol. Glucosamine-1-phosphate N-acetyltransferase (EC 2.3.1.4, 2.3.1.157), encoded by glmU.
- N-Acetyl-D-glucosamine 1-phosphate + H+ + UTP => Diphosphate + UDP-N-acetyl-D-glucosamine in the cytosol. UDP-N-acetylglucosamine diphosphorylase (EC 2.7.7.23), encoded by glmU.
- Phosphoenolpyruvate + UDP-N-acetyl-D-glucosamine => Phosphate + UDP-N-acetyl-3-O-(1-carboxyvinyl)-D-glucosamine in the cytosol. UDP-N-acetylglucosamine 1-carboxyvinyltransferase (EC 2.5.1.7), encoded by murA.
- H+ + NADPH + UDP-N-acetyl-3-O-(1-carboxyvinyl)-D-glucosamine => NADP+ + UDP-N-acetylmuramate in the cytosol. UDP-N-acetylenolpyruvoylglucosamine reductase (EC 1.3.1.98), encoded by murB or glcD.
- L-Alanine + ATP + UDP-N-acetylmuramate => ADP + H+ + Phosphate + UDP-N-acetylmuramoyl-L-alanine in the cytosol. UDP-N-acetylmuramoyl-L-alanine synthetase (EC 6.3.2.8), encoded by murC or mpl.
- ATP + D-Glutamate + UDP-N-acetylmuramoyl-L-alanine => ADP + H+ + Phosphate + UDP-N-acetylmuramoyl-L-alanyl-D-glutamate in the cytosol. UDP-N-acetylmuramoyl-L-alanyl-D-glutamate synthetase (EC 6.3.2.9), encoded by murD.
- Meso-2,6-Diaminoheptanedioate + ATP + UDP-N-acetylmuramoyl-L-alanyl-D-glutamate => ADP + H+ + Phosphate + UDP-N-acetylmuramoyl-L-alanyl-D-gamma-glutamyl-meso-2,6-diaminopimelate in the cytosol. UDP-N-acetylmuramoyl-L-alanyl-D-glutamyl-meso-2,6-diaminopimelate synthetase (EC 6.3.2.13), encoded by murE.
- D-Alanyl-D-alanine + ATP + UDP-N-acetylmuramoyl-L-alanyl-D-gamma-glutamyl-meso-2,6-diaminopimelate => ADP + H+ + Phosphate + UDP-N-acetylmuramoyl-L-alanyl-D-glutamyl-meso-2,6-diaminopimeloyl-D-alanyl-D-alanine in the cytosol. UDP-N-acetylmuramoyl-L-alanyl-D-glutamyl-meso-2,6-diaminopimeloyl-D-alanyl-D-alanine synthetase (EC 6.3.2.10), encoded by murF.
- Undecaprenyl phosphate + UDP-N-acetylmuramoyl-L-alanyl-D-glutamyl-meso-2,6-diaminopimeloyl-D-alanyl-D-alanine => Undecaprenyl-diphospho-N-acetylmuramoyl-L-alanyl-D-glutamyl-meso-2,6-diaminopimeloyl-D-alanyl-D-alanine + UMP in the cytosol. Phospho-N-acetylmuramoyl-pentapeptide-transferase (meso-2,6-diaminopimelate) (EC 2.7.8.13), encoded by mraY.
- UDP-N-acetyl-D-glucosamine + Undecaprenyl-diphospho-N-acetylmuramoyl-L-alanyl-D-glutamyl-meso-2,6-diaminopimeloyl-D-alanyl-D-alanine => H+ + Undecaprenyl-diphospho-N-acetylmuramoyl-(N-acetylglucosamine)-L-ala-D-glu-meso-2,6-diaminopimeloyl-D-ala-D-ala + UDP in the cytosol. UDP-N-acetylglucosamine-N-acetylmuramyl-(pentapeptide)pyrophosphoryl-undecaprenol N-acetylglucosamine transferase (EC 2.4.1.227), encoded by murG.
- UDP-N-acetyl-D-glucosamine + Undecaprenyl phosphate => UMP + Undecaprenyl diphospho N-acetyl-glucosamine in the cytosol. UDP-N-acetylglucosamine:undecaprenylphosphate N-acetylglucosamine -1-phosphate transferase, encoded by wbpL.
- L-Glutamate => D-Glutamate in the cytosol. Glutamate racemase (rev) (EC 5.1.1.3), encoded by murI.
- GDP + H+ + D-Mannose 1-phosphate => GDP-D-mannose + Phosphate in the cytosol. Mannose-1-phosphate guanylyltransferase (GDP) (EC 2.7.7.22), encoded by algA or PP_1776.
- GDP-D-mannose => GDP-4-dehydro-6-deoxy-D-mannose + H2O in the cytosol. GDP-D-mannose dehydratase (EC 4.2.1.47), encoded by gmd.
- H2O + 1D-myo-Inositol 1-phosphate => Myo-Inositol + Phosphate in the cytosol. Myo-inositol 1-phosphatase (EC 3.1.3.25), encoded by suhB.
- H2O + Undecaprenyl diphosphate => H+ + Phosphate + Undecaprenyl phosphate in the cytosol. Undecaprenyl-diphosphatase, encoded by uppP.
- H2O + Undecaprenyl diphosphate => H+ + Phosphate + Undecaprenyl phosphate in the periplasm. Undecaprenyl-diphosphatase (periplasm), encoded by uppP.
- (R)-3-Hydroxyoctadecanoyl-[acyl-carrier protein] => H2O + Trans-octadec-2-enoyl-[acyl-carrier protein] in the cytosol. 3-hydroxyacyl-[acyl-carrier-protein] dehydratase (n-C18:0) (EC 4.2.1.61, 4.2.1.-, 2.3.1.-), encoded by fabZ or fabA.
- H+ + NADPH + Trans-octadec-2-enoyl-[acyl-carrier protein] => NADP+ + Octadecanoyl-ACP (n-C18:0ACP) in the cytosol. Enoyl-[acyl-carrier-protein] reductase (NADPH) (n-C18:0) (EC 1.3.1.10), no gene assigned.
- (3R)-3-Hydroxyacyl-[acyl-carrier protein] => But-2-enoyl-[acyl-carrier protein] + H2O in the cytosol. 3-hydroxyacyl-[acyl-carrier-protein] dehydratase (n-C4:0) (EC 4.2.1.58), encoded by fabZ or fabA.
- But-2-enoyl-[acyl-carrier protein] + H+ + NADPH => Butyryl-ACP (n-C4:0ACP) + NADP+ in the cytosol. Enoyl-[acyl-carrier-protein] reductase (NADPH) (n-C4:0) (EC 2.3.1.86), no gene assigned.
- Butyryl-ACP (n-C4:0ACP) + H+ + Malonyl-[acyl-carrier protein] => 3-Oxohexanoyl-[acyl-carrier protein] + Acyl carrier protein + CO2 in the cytosol. 3-oxoacyl-[acyl-carrier-protein] synthase (n-C6:0) (EC 2.3.1.86), encoded by fabF or fabB or PP_3303.
- (R)-3-Hydroxyhexanoyl-[acyl-carrier protein] => H2O + Trans-Hex-2-enoyl-[acyl-carrier protein] in the cytosol. 3-hydroxyacyl-[acyl-carrier-protein] dehydratase (n-C6:0) (EC 2.3.1.85, 4.2.1.58, 2.3.1.86, 4.2.1.59, 2.3.1.-), encoded by fabA or fabZ.
- H+ + NADPH + Trans-Hex-2-enoyl-[acyl-carrier protein] => Hexanoyl-ACP (n-C6:0ACP) + NADP+ in the cytosol. Enoyl-[acyl-carrier-protein] reductase (NADPH) (n-C6:0) (EC 2.3.1.86), no gene assigned.
- H+ + Hexanoyl-ACP (n-C6:0ACP) + Malonyl-[acyl-carrier protein] => 3-Oxooctanoyl-[acyl-carrier protein] + Acyl carrier protein + CO2 in the cytosol. 3-oxoacyl-[acyl-carrier-protein] synthase (n-C8:0) (EC 2.3.1.86), encoded by fabF or fabB or PP_3303.
- (R)-3-Hydroxyoctanoyl-[acyl-carrier protein] => H2O + Trans-Oct-2-enoyl-[acyl-carrier protein] in the cytosol. 3-hydroxyacyl-[acyl-carrier-protein] dehydratase (n-C8:0) (EC 2.3.1.85, 4.2.1.58, 2.3.1.86, 4.2.1.61, 4.2.1.59, 2.3.1.-), encoded by fabZ or fabA.
- H+ + NADPH + Trans-Oct-2-enoyl-[acyl-carrier protein] => NADP+ + Octanoyl-ACP (n-C8:0ACP) in the cytosol. Enoyl-[acyl-carrier-protein] reductase (NADPH) (n-C8:0) (EC 2.3.1.86), no gene assigned.
- H2O + Octanoyl-ACP (n-C8:0ACP) => Acyl carrier protein + H+ + Octanoate (n-C8:0) in the cytosol. Fatty-acyl-ACP hydrolase (EC 3.1.2.21), encoded by PP_0922.
- H+ + Malonyl-[acyl-carrier protein] + Octanoyl-ACP (n-C8:0ACP) => 3-Oxodecanoyl-[acyl-carrier protein] + Acyl carrier protein + CO2 in the cytosol. 3-oxoacyl-[acyl-carrier-protein] synthase (n-C10:0) (EC 2.3.1.86), encoded by fabF or fabB or PP_3303.
- Cis-dec-3-enoyl-[acyl-carrier protein] (n-C10:1) + H+ + Malonyl-[acyl-carrier protein] => 3-oxo-cis-dodec-5-enoyl-[acyl-carrier protein] + Acyl carrier protein + CO2 in the cytosol. 3-oxoacyl-[acyl-carrier-protein] synthase (n-C12:1) (EC 2.3.1.41), encoded by fabB.
- 3-oxo-cis-dodec-5-enoyl-[acyl-carrier protein] + H+ + NADPH => (R)-3-hydroxy-cis-dodec-5-enoyl-[acyl-carrier protein] + NADP+ in the cytosol. 3-oxoacyl-[acyl-carrier-protein] reductase (n-C12:1) (EC 1.1.1.100), encoded by fabG.
- (R)-3-hydroxy-cis-dodec-5-enoyl-[acyl-carrier protein] => H2O + Trans-3-cis-5-dodecenoyl-[acyl-carrier protein] in the cytosol. 3-hydroxyacyl-[acyl-carrier-protein] dehydratase (n-C12:1) (EC 4.2.1.61), encoded by fabA or fabZ.
- H+ + NADH + Trans-3-cis-5-dodecenoyl-[acyl-carrier protein] => Cis-dodec-5-enoyl-[acyl-carrier protein] (n-C12:1) + NAD+ in the cytosol. Enoyl-[acyl-carrier-protein] reductase (NADH) (n-C12:1) (EC 1.3.1.9), encoded by PP_4635.
- Cis-dodec-5-enoyl-[acyl-carrier protein] (n-C12:1) + H+ + Malonyl-[acyl-carrier protein] => 3-oxo-cis-myristol-7-eoyl-[acyl-carrier protein] + Acyl carrier protein + CO2 in the cytosol. 3-oxoacyl-[acyl-carrier-protein] synthase (n-C14:1) (EC 2.3.1.41), encoded by fabB.
- 3-oxo-cis-myristol-7-eoyl-[acyl-carrier protein] + H+ + NADPH => (R)-3-hydroxy-cis-myristol-7-eoyl-[acyl-carrier protein] + NADP+ in the cytosol. 3-oxoacyl-[acyl-carrier-protein] reductase (n-C14:1) (EC 1.1.1.100), encoded by fabG.
- (R)-3-hydroxy-cis-myristol-7-eoyl-[acyl-carrier protein] => H2O + Trans-3-cis-7-myristoleoyl-[acyl-carrier protein] in the cytosol. 3-hydroxyacyl-[acyl-carrier-protein] dehydratase (n-C14:1) (EC 4.2.1.61), encoded by fabA or fabZ.
- H+ + NADPH + Trans-3-cis-7-myristoleoyl-[acyl-carrier protein] => NADP+ + Cis-tetradec-7-enoyl-[acyl-carrier protein] (n-C14:1) in the cytosol. Enoyl-[acyl-carrier-protein] reductase (NADPH) (n-C14:1) (EC 1.3.1.10), no gene assigned.
- H2O + Cis-tetradec-7-enoyl-[acyl-carrier protein] (n-C14:1) => Acyl carrier protein + H+ + Tetradecenoate (n-C14:1) in the cytosol. Fatty-acyl-ACP hydrolase (EC 3.1.2.14), encoded by PP_0922.
- H+ + Malonyl-[acyl-carrier protein] + Cis-tetradec-7-enoyl-[acyl-carrier protein] (n-C14:1) => 3-oxo-cis-palm-9-eoyl-[acyl-carrier protein] + Acyl carrier protein + CO2 in the cytosol. 3-oxoacyl-[acyl-carrier-protein] synthase (n-C16:1) (EC 2.3.1.41), encoded by fabB.
- 3-oxo-cis-palm-9-eoyl-[acyl-carrier protein] + H+ + NADPH => (R)-3-hydroxy-cis-palm-9-eoyl-[acyl-carrier protein] + NADP+ in the cytosol. 3-oxoacyl-[acyl-carrier-protein] reductase (n-C16:1) (EC 1.1.1.100), encoded by fabG.
- (R)-3-hydroxy-cis-palm-9-eoyl-[acyl-carrier protein] => H2O + Trans-3-cis-9-palmitoleoyl-[acyl-carrier protein] in the cytosol. 3-hydroxyacyl-[acyl-carrier-protein] dehydratase (n-C16:1) (EC 4.2.1.61), encoded by fabA or fabZ.
- H+ + NADPH + Trans-3-cis-9-palmitoleoyl-[acyl-carrier protein] => Cis-hexadec-9-enoyl-[acyl-carrier protein] (n-C16:1) + NADP+ in the cytosol. Enoyl-[acyl-carrier-protein] reductase (NADPH) (n-C16:1) (EC 1.3.1.10), no gene assigned.
- H2O + Cis-hexadec-9-enoyl-[acyl-carrier protein] (n-C16:1) => Acyl carrier protein + H+ + Hexadecenoate (n-C16:1) in the cytosol. Fatty-acyl-ACP hydrolase (EC 3.1.2.14), encoded by PP_0922.
- H+ + Cis-hexadec-9-enoyl-[acyl-carrier protein] (n-C16:1) + Malonyl-[acyl-carrier protein] => 3-oxo-cis-vacc-11-enoyl-[acyl-carrier protein] + Acyl carrier protein + CO2 in the cytosol. 3-oxoacyl-[acyl-carrier-protein] synthase (n-C18:1) (EC 2.3.1.179), encoded by fabB.
- 3-oxo-cis-vacc-11-enoyl-[acyl-carrier protein] + H+ + NADPH => (R)-3-hydroxy-cis-vacc-11-enoyl-[acyl-carrier protein] + NADP+ in the cytosol. 3-oxoacyl-[acyl-carrier-protein] reductase (n-C18:1) (EC 1.1.1.100), encoded by fabG.
- (R)-3-hydroxy-cis-vacc-11-enoyl-[acyl-carrier protein] => H2O + Trans-3-cis-11-vacceoyl-[acyl-carrier protein] in the cytosol. 3-hydroxyacyl-[acyl-carrier-protein] dehydratase (n-C18:1) (EC 4.2.1.61), encoded by fabZ or fabA.
- H+ + NADPH + Trans-3-cis-11-vacceoyl-[acyl-carrier protein] => NADP+ + Cis-octadec-11-enoyl-[acyl-carrier protein] (n-C18:1) in the cytosol. Enoyl-[acyl-carrier-protein] reductase (NADPH) (n-C18:1) (EC 1.3.1.10), no gene assigned.
- H+ + NADPH + Trans-3-cis-5-dodecenoyl-[acyl-carrier protein] => Cis-dodec-5-enoyl-[acyl-carrier protein] (n-C12:1) + NADP+ in the cytosol. Enoyl-[acyl-carrier-protein] reductase (NADPH) (n-C12:1) (EC 1.3.1.10), no gene assigned.
- Cis-dec-3-enoyl-[acyl-carrier protein] (n-C10:1) => Trans-Dec-2-enoyl-[acyl-carrier protein] in the cytosol. Trans-2-decenoyl-ACP isomerase (rev), encoded by fabA.
- UDP-N-acetyl-D-mannosamine => UDP-N-acetyl-D-glucosamine in the cytosol. UDP-N-acetylglucosamine 2-epimerase (rev) (EC 5.1.3.14), encoded by rffE.
- ADP + D-Alanyl-D-alanine + H+ + Phosphate => 2 D-Alanine + ATP in the cytosol. D-alanine-D-alanine ligase (reversible) (rev) (EC 6.3.2.4), encoded by ddlA or ddlB.
- (R)-3-Hydroxydecanoyl-[acyl-carrier protein] + NADP+ => 3-Oxodecanoyl-[acyl-carrier protein] + H+ + NADPH in the cytosol. 3-oxoacyl-[acyl-carrier-protein] reductase (n-C10:0) (rev) (EC 1.1.1.100, 2.3.1.-, 2.3.1.85), encoded by fabG.
- (R)-3-Hydroxydodecanoyl-[acyl-carrier protein] + NADP+ => 3-Oxododecanoyl-[acyl-carrier protein] + H+ + NADPH in the cytosol. 3-oxoacyl-[acyl-carrier-protein] reductase (n-C12:0) (rev) (EC 1.1.1.100, 2.3.1.-, 2.3.1.85), encoded by fabG.
- (R)-3-Hydroxytetradecanoyl-[acyl-carrier protein] + NADP+ => 3-Oxotetradecanoyl-[acyl-carrier protein] + H+ + NADPH in the cytosol. 3-oxoacyl-[acyl-carrier-protein] reductase (n-C14:0) (rev) (EC 1.1.1.100, 2.3.1.-, 2.3.1.85), encoded by fabG.
- R-3-hydroxypalmitoyl-[acyl-carrier protein] + NADP+ => 3-Oxohexadecanoyl-[acyl-carrier protein] + H+ + NADPH in the cytosol. 3-oxoacyl-[acyl-carrier-protein] reductase (n-C16:0) (rev) (EC 1.1.1.100, 2.3.1.-, 2.3.1.85), encoded by fabG.
- (R)-3-Hydroxyoctadecanoyl-[acyl-carrier protein] + NADP+ => 3-Oxooctadecanoyl-[acyl-carrier protein] + H+ + NADPH in the cytosol. 3-oxoacyl-[acyl-carrier-protein] reductase (n-C18:0) (rev) (EC 1.1.1.100), encoded by fabG.
- (3R)-3-Hydroxyacyl-[acyl-carrier protein] + NADP+ => Acetoacetyl-ACP + H+ + NADPH in the cytosol. 3-oxoacyl-[acyl-carrier-protein] reductase (n-C4:0) (rev) (EC 1.1.1.100), encoded by fabG.
- (R)-3-Hydroxyhexanoyl-[acyl-carrier protein] + NADP+ => 3-Oxohexanoyl-[acyl-carrier protein] + H+ + NADPH in the cytosol. 3-oxoacyl-[acyl-carrier-protein] reductase (n-C6:0) (rev) (EC 1.1.1.100, 2.3.1.-, 2.3.1.85), encoded by fabG.
- (R)-3-Hydroxyoctanoyl-[acyl-carrier protein] + NADP+ => 3-Oxooctanoyl-[acyl-carrier protein] + H+ + NADPH in the cytosol. 3-oxoacyl-[acyl-carrier-protein] reductase (n-C8:0) (rev) (EC 1.1.1.100, 2.3.1.-, 2.3.1.85), encoded by fabG.

Subsystem: Cell Envelope Biosynthesis